One subsystem of fwgem Ectocarpus sp6 SP, a genome-scale metabolic model of Ectocarpus: 6 reactions and 16 genes.

1. (S)-Malate hydro-lyase
   (S)-malate ⇌ fumarate + H2O  (cytosol)
   Genes: (Ecto_sp6_S_contig16_4395_1) or (Ecto_sp6_S_contig59_14501_1) or (Ecto_sp6_S_contig57_14306_1) or (Ecto_sp6_S_contig90_18354_1)

2. RXN-14971
   an electron-transfer quinone + succinate ⇌ an electron-transfer quinol + fumarate  (cytosol)
   Genes: (Ecto_sp6_S_contig81_17373_1) or (Ecto_sp6_S_contig37_10780_1) or (Ecto_sp6_S_contig40_11707_1) or (Ecto_sp6_S_contig6_14709_1)

3. IDH (ambiguous)
   D-threo-isocitrate + NADP+ ⇌ 2-oxoglutarate + CO2 + NADPH  (cytosol)
   Genes: Ecto_sp6_S_contig49_13071_1

4. (S)-malate:NAD+ oxidoreductase
   (S)-malate + NAD+ ⇌ oxaloacetate + NADH + H+  (cytosol)
   Genes: (Ecto_sp6_S_contig25_7593_1) or (Ecto_sp6_S_contig41_12001_1) or (Ecto_sp6_S_contig156_4311_1) or (Ecto_sp6_S_contig19_5489_1)

5. Citrate oxaloacetate-lyase ((pro-3S)-CH2COO- -> acetyl-CoA)
   acetyl-CoA + H2O + oxaloacetate → citrate + coenzyme A + H+  (cytosol)
   Genes: Ecto_sp6_S_contig78_16835_1

6. Succinate-semialdehyde:NADP+ oxidoreductase
   succinate semialdehyde + NADP+ + H2O → succinate + NADPH + 2 H+  (cytosol)
   Genes: (Ecto_sp6_S_contig68_15735_1) or (Ecto_sp6_S_contig87_17801_1)

Genes: Ecto_sp6_S_contig78_16835_1, Ecto_sp6_S_contig16_4395_1, Ecto_sp6_S_contig59_14501_1, Ecto_sp6_S_contig57_14306_1, Ecto_sp6_S_contig90_18354_1, Ecto_sp6_S_contig49_13071_1, Ecto_sp6_S_contig25_7593_1, Ecto_sp6_S_contig41_12001_1, Ecto_sp6_S_contig156_4311_1, Ecto_sp6_S_contig19_5489_1, Ecto_sp6_S_contig81_17373_1, Ecto_sp6_S_contig37_10780_1, Ecto_sp6_S_contig40_11707_1, Ecto_sp6_S_contig6_14709_1, Ecto_sp6_S_contig68_15735_1, Ecto_sp6_S_contig87_17801_1

Subsystem: TCA cycle IV (2-oxoglutarate decarboxylase)